NT5013 (franciscozorrilla/melanie_screen_GEMs): Lipids
Organism: an organism or community that the file does not name
5 reactions and 7 genes.
The model file names no subsystems; reactions are grouped by the subsystem or pathway that their identifiers have in BiGG, VMH, KEGG or MetaCyc, so a group may be only a fragment of its pathway.

reaction | equation | compartment | EC | gene rule | PMID
Acetyl CoA C acyltransferase  decanoyl CoA | Acetyl-CoA + Decanoyl CoA <-> 3-Oxododecanoyl-CoA + CoA | cytosol | 2.3.1.16 | - | -
Acyl CoA dehydrogenase  2 methylbutnoyl CoA | O2 + 2 2-Methylbutanoyl-CoA -> 2 H2O + 2 Trans-2-Methylbut-2-enoyl-CoA | cytosol | 1.3.99.2 | NZ_CABKNR010000016_1_186 | -
Acyl CoA dehydrogenase  decanoyl CoA | NAD+ + Decanoyl CoA <-> Trans-Dec-2-enoyl-CoA + H+ + NADH | cytosol | 1.1.1, 1.3.99.3 | NZ_CABKNR010000016_1_186 | -
Acyl CoA dehydrogenase  dodecanoyl CoA | NAD+ + Dodecanoyl CoA n C120CoA <-> H+ + NADH + Trans Dodec 2 enoyl CoA | cytosol | - | NZ_CABKNR010000016_1_186 | -
B-ketoacyl synthetase (n-C14:0) | Acetyl-CoA + 17 H+ + 6 Malonyl-CoA + 12 NADPH -> 6 CO2 + 7 CoA + 5 H2O + 12 NADP+ + Tetradecanoate (n-C14:0) | cytosol | 2.3.1.41 | NZ_CABKNR010000014_1_46 or (NZ_CABKNR010000011_1_600 and NZ_CABKNR010000011_1_727 and NZ_CABKNR010000011_1_728 and NZ_CABKNR010000014_1_42) or (NZ_CABKNR010000011_1_600 and NZ_CABKNR010000011_1_727 and NZ_CABKNR010000014_1_42 and NZ_CABKNR010000015_1_145) | -